A KEGG organism pathway
Organism: Geobacillus sp. 12AMOR1 (Prokaryotes > Bacteria > Bacilli > Geobacillus) (part 1 of 7)
Genes are placed on KEGG's reference pathway by orthology. The organism may not use every step.

Reaction sequence 1
Step 1: Acetyl-[acyl-carrier protein] + Malonyl-[acyl-carrier protein] <=> Acetoacetyl-[acp]. Acetyl-[acyl-carrier protein] + Malonyl-[acyl-carrier protein] <=> Acetoacetyl-[acp] + CO2 + Acyl-carrier protein (R04355, EC 2.3.1.179). Catalysed by 3-oxoacyl-[acyl-carrier-protein] synthase II: fabF (GARCT_00777).
Step 2: Acetoacetyl-[acp] <=> (3R)-3-Hydroxybutanoyl-[acyl-carrier protein]. (3R)-3-Hydroxybutanoyl-[acyl-carrier protein] + NADP+ <=> Acetoacetyl-[acp] + NADPH + H+ (R04533, EC 1.1.1.100). Catalysed by 3-oxoacyl-[acyl-carrier protein] reductase: fabG_1 (GARCT_01047), fabG_2 (GARCT_01198), fabG_3 (GARCT_01297), fabG_4 (GARCT_01659), fabG_6 (GARCT_02808).
Step 3: (3R)-3-Hydroxybutanoyl-[acyl-carrier protein] <=> But-2-enoyl-[acyl-carrier protein]. (3R)-3-Hydroxybutanoyl-[acyl-carrier protein] <=> But-2-enoyl-[acyl-carrier protein] + H2O (R04428, EC 4.2.1.59). Catalysed by 3-hydroxyacyl-[acyl-carrier-protein] dehydratase: fabZ (GARCT_03327).
Step 4: But-2-enoyl-[acyl-carrier protein] <=> Butyryl-[acp]. Butyryl-[acp] + NAD+ <=> But-2-enoyl-[acyl-carrier protein] + NADH + H+ (R04429, EC 1.3.1.9). Catalysed by enoyl-[acyl-carrier protein] reductase I: fabI (GARCT_00807). Alternatively: Butyryl-[acp] + NADP+ <=> But-2-enoyl-[acyl-carrier protein] + NADPH + H+ (R04430, EC 1.3.1.10, 1.3.1.104). Catalysed by enoyl-[acyl-carrier protein] reductase I: fabI; enoyl-[acyl-carrier protein] reductase III: fabL (GARCT_00511).
Step 5: Butyryl-[acp] + Malonyl-[acyl-carrier protein] <=> 3-Oxohexanoyl-[acp]. Butyryl-[acp] + Malonyl-[acyl-carrier protein] <=> 3-Oxohexanoyl-[acp] + CO2 + Acyl-carrier protein (R04952, EC 2.3.1.179). Catalysed by 3-oxoacyl-[acyl-carrier-protein] synthase II: fabF.
Step 6: 3-Oxohexanoyl-[acp] <=> (3R)-3-Hydroxyhexanoyl-[acyl-carrier protein]. (3R)-3-Hydroxyhexanoyl-[acyl-carrier protein] + NADP+ <=> 3-Oxohexanoyl-[acp] + NADPH + H+ (R04953, EC 1.1.1.100). Catalysed by 3-oxoacyl-[acyl-carrier protein] reductase: fabG_1, fabG_2, fabG_3, fabG_4, fabG_6.
Step 7: (3R)-3-Hydroxyhexanoyl-[acyl-carrier protein] <=> trans-Hex-2-enoyl-[acp]. (3R)-3-Hydroxyhexanoyl-[acyl-carrier protein] <=> trans-Hex-2-enoyl-[acp] + H2O (R04954, EC 4.2.1.59). Catalysed by 3-hydroxyacyl-[acyl-carrier-protein] dehydratase: fabZ.
Step 8: trans-Hex-2-enoyl-[acp] <=> Hexanoyl-[acp]. Hexanoyl-[acp] + NAD+ <=> trans-Hex-2-enoyl-[acp] + NADH + H+ (R04955, EC 1.3.1.9). Catalysed by enoyl-[acyl-carrier protein] reductase I: fabI. Alternatively: Hexanoyl-[acp] + NADP+ <=> trans-Hex-2-enoyl-[acp] + NADPH + H+ (R04956, EC 1.3.1.10, 1.3.1.104). Catalysed by enoyl-[acyl-carrier protein] reductase I: fabI; enoyl-[acyl-carrier protein] reductase III: fabL.
Step 9: Hexanoyl-[acp] + Malonyl-[acyl-carrier protein] <=> 3-Oxooctanoyl-[acp]. Hexanoyl-[acp] + Malonyl-[acyl-carrier protein] <=> 3-Oxooctanoyl-[acp] + CO2 + Acyl-carrier protein (R04957, EC 2.3.1.179). Catalysed by 3-oxoacyl-[acyl-carrier-protein] synthase II: fabF.
Step 10: 3-Oxooctanoyl-[acp] <=> (3R)-3-Hydroxyoctanoyl-[acyl-carrier protein]. (3R)-3-Hydroxyoctanoyl-[acyl-carrier protein] + NADP+ <=> 3-Oxooctanoyl-[acp] + NADPH + H+ (R04536, EC 1.1.1.100). Catalysed by 3-oxoacyl-[acyl-carrier protein] reductase: fabG_1, fabG_2, fabG_3, fabG_4, fabG_6.
Step 11: (3R)-3-Hydroxyoctanoyl-[acyl-carrier protein] <=> trans-Oct-2-enoyl-[acp]. (3R)-3-Hydroxyoctanoyl-[acyl-carrier protein] <=> trans-Oct-2-enoyl-[acp] + H2O (R04537, EC 4.2.1.59). Catalysed by 3-hydroxyacyl-[acyl-carrier-protein] dehydratase: fabZ.
Step 12: trans-Oct-2-enoyl-[acp] <=> Octanoyl-[acp]. Octanoyl-[acp] + NAD+ <=> trans-Oct-2-enoyl-[acp] + NADH + H+ (R04958, EC 1.3.1.9). Catalysed by enoyl-[acyl-carrier protein] reductase I: fabI. Alternatively: Octanoyl-[acp] + NADP+ <=> trans-Oct-2-enoyl-[acp] + NADPH + H+ (R04959, EC 1.3.1.10, 1.3.1.104). Catalysed by enoyl-[acyl-carrier protein] reductase I: fabI; enoyl-[acyl-carrier protein] reductase III: fabL.
Step 13: Octanoyl-[acp] + Malonyl-[acyl-carrier protein] <=> 3-Oxodecanoyl-[acp]. Octanoyl-[acp] + Malonyl-[acyl-carrier protein] <=> 3-Oxodecanoyl-[acp] + CO2 + Acyl-carrier protein (R04960, EC 2.3.1.179). Catalysed by 3-oxoacyl-[acyl-carrier-protein] synthase II: fabF.
Step 14: 3-Oxodecanoyl-[acp] <=> (3R)-3-Hydroxydecanoyl-[acyl-carrier protein]. (3R)-3-Hydroxydecanoyl-[acyl-carrier protein] + NADP+ <=> 3-Oxodecanoyl-[acp] + NADPH (R04534, EC 1.1.1.100). Catalysed by 3-oxoacyl-[acyl-carrier protein] reductase: fabG_1, fabG_2, fabG_3, fabG_4, fabG_6.
Step 15: (3R)-3-Hydroxydecanoyl-[acyl-carrier protein] <=> trans-Dec-2-enoyl-[acp]. (3R)-3-Hydroxydecanoyl-[acyl-carrier protein] <=> trans-Dec-2-enoyl-[acp] + H2O (R04535, EC 4.2.1.59). Catalysed by 3-hydroxyacyl-[acyl-carrier-protein] dehydratase: fabZ.
Step 16: trans-Dec-2-enoyl-[acp] <=> Decanoyl-[acp]. Decanoyl-[acp] + NAD+ <=> trans-Dec-2-enoyl-[acp] + NADH + H+ (R04961, EC 1.3.1.9). Catalysed by enoyl-[acyl-carrier protein] reductase I: fabI. Alternatively: Decanoyl-[acp] + NADP+ <=> trans-Dec-2-enoyl-[acp] + NADPH + H+ (R04962, EC 1.3.1.10, 1.3.1.104). Catalysed by enoyl-[acyl-carrier protein] reductase I: fabI; enoyl-[acyl-carrier protein] reductase III: fabL.
Step 17: Decanoyl-[acp] + Malonyl-[acyl-carrier protein] <=> 3-Oxododecanoyl-[acp]. Decanoyl-[acp] + Malonyl-[acyl-carrier protein] <=> 3-Oxododecanoyl-[acp] + CO2 + Acyl-carrier protein (R04963, EC 2.3.1.179). Catalysed by 3-oxoacyl-[acyl-carrier-protein] synthase II: fabF.
Step 18: 3-Oxododecanoyl-[acp] <=> (3R)-3-Hydroxydodecanoyl-[acyl-carrier protein]. (3R)-3-Hydroxydodecanoyl-[acyl-carrier protein] + NADP+ <=> 3-Oxododecanoyl-[acp] + NADPH + H+ (R04964, EC 1.1.1.100). Catalysed by 3-oxoacyl-[acyl-carrier protein] reductase: fabG_1, fabG_2, fabG_3, fabG_4, fabG_6.
Step 19: (3R)-3-Hydroxydodecanoyl-[acyl-carrier protein] <=> trans-Dodec-2-enoyl-[acp]. (3R)-3-Hydroxydodecanoyl-[acyl-carrier protein] <=> trans-Dodec-2-enoyl-[acp] + H2O (R04965, EC 4.2.1.59). Catalysed by 3-hydroxyacyl-[acyl-carrier-protein] dehydratase: fabZ.
Step 20: trans-Dodec-2-enoyl-[acp] <=> Dodecanoyl-[acyl-carrier protein]. Dodecanoyl-[acyl-carrier protein] + NAD+ <=> trans-Dodec-2-enoyl-[acp] + NADH + H+ (R04724, EC 1.3.1.9). Catalysed by enoyl-[acyl-carrier protein] reductase I: fabI. Alternatively: Dodecanoyl-[acyl-carrier protein] + NADP+ <=> trans-Dodec-2-enoyl-[acp] + NADPH + H+ (R04725, EC 1.3.1.10, 1.3.1.104). Catalysed by enoyl-[acyl-carrier protein] reductase I: fabI; enoyl-[acyl-carrier protein] reductase III: fabL.
Step 21: Dodecanoyl-[acyl-carrier protein] + Malonyl-[acyl-carrier protein] <=> 3-Oxotetradecanoyl-[acp]. Dodecanoyl-[acyl-carrier protein] + Malonyl-[acyl-carrier protein] <=> 3-Oxotetradecanoyl-[acp] + CO2 + Acyl-carrier protein (R04726, EC 2.3.1.179). Catalysed by 3-oxoacyl-[acyl-carrier-protein] synthase II: fabF.
Step 22: 3-Oxotetradecanoyl-[acp] <=> (3R)-3-Hydroxytetradecanoyl-[acyl-carrier protein]. (3R)-3-Hydroxytetradecanoyl-[acyl-carrier protein] + NADP+ <=> 3-Oxotetradecanoyl-[acp] + NADPH + H+ (R04566, EC 1.1.1.100). Catalysed by 3-oxoacyl-[acyl-carrier protein] reductase: fabG_1, fabG_2, fabG_3, fabG_4, fabG_6.
Step 23: (3R)-3-Hydroxytetradecanoyl-[acyl-carrier protein] <=> trans-Tetradec-2-enoyl-[acp]. (3R)-3-Hydroxytetradecanoyl-[acyl-carrier protein] <=> trans-Tetradec-2-enoyl-[acp] + H2O (R04568, EC 4.2.1.59). Catalysed by 3-hydroxyacyl-[acyl-carrier-protein] dehydratase: fabZ.
Step 24: trans-Tetradec-2-enoyl-[acp] <=> Tetradecanoyl-[acp]. Tetradecanoyl-[acp] + NAD+ <=> trans-Tetradec-2-enoyl-[acp] + NADH + H+ (R04966, EC 1.3.1.9). Catalysed by enoyl-[acyl-carrier protein] reductase I: fabI. Alternatively: Tetradecanoyl-[acp] + NADP+ <=> trans-Tetradec-2-enoyl-[acp] + NADPH + H+ (R04967, EC 1.3.1.10, 1.3.1.104). Catalysed by enoyl-[acyl-carrier protein] reductase I: fabI; enoyl-[acyl-carrier protein] reductase III: fabL.
Step 25: Tetradecanoyl-[acp] + Malonyl-[acyl-carrier protein] <=> 3-Oxohexadecanoyl-[acp]. Tetradecanoyl-[acp] + Malonyl-[acyl-carrier protein] <=> 3-Oxohexadecanoyl-[acp] + CO2 + Acyl-carrier protein (R04968, EC 2.3.1.179). Catalysed by 3-oxoacyl-[acyl-carrier-protein] synthase II: fabF.
Step 26: 3-Oxohexadecanoyl-[acp] <=> (3R)-3-Hydroxypalmitoyl-[acyl-carrier protein]. (3R)-3-Hydroxypalmitoyl-[acyl-carrier protein] + NADP+ <=> 3-Oxohexadecanoyl-[acp] + NADPH + H+ (R04543, EC 1.1.1.100). Catalysed by 3-oxoacyl-[acyl-carrier protein] reductase: fabG_1, fabG_2, fabG_3, fabG_4, fabG_6.
Step 27: (3R)-3-Hydroxypalmitoyl-[acyl-carrier protein] <=> trans-Hexadec-2-enoyl-[acp]. (3R)-3-Hydroxypalmitoyl-[acyl-carrier protein] <=> trans-Hexadec-2-enoyl-[acp] + H2O (R04544, EC 4.2.1.59). Catalysed by 3-hydroxyacyl-[acyl-carrier-protein] dehydratase: fabZ.
Step 28: trans-Hexadec-2-enoyl-[acp] <=> Hexadecanoyl-[acp]. Hexadecanoyl-[acp] + NAD+ <=> trans-Hexadec-2-enoyl-[acp] + NADH + H+ (R04969, EC 1.3.1.9). Catalysed by enoyl-[acyl-carrier protein] reductase I: fabI. Alternatively: Hexadecanoyl-[acp] + NADP+ <=> trans-Hexadec-2-enoyl-[acp] + NADPH + H+ (R04970, EC 1.3.1.10, 1.3.1.104). Catalysed by enoyl-[acyl-carrier protein] reductase I: fabI; enoyl-[acyl-carrier protein] reductase III: fabL.

Reaction sequence 2 (genes listed for only part of it)
Step 1: Palmitoyl-CoA <=> trans-Hexadec-2-enoyl-CoA. Palmitoyl-CoA + FAD <=> trans-Hexadec-2-enoyl-CoA + FADH2 (R01279, EC 1.3.8.7). Catalysed by acyl-CoA dehydrogenase: bbsG (GARCT_01049), mmgC_2 (GARCT_01323), mmgC_3 (GARCT_01658).
Step 2: trans-Hexadec-2-enoyl-CoA <=> (S)-3-Hydroxyhexadecanoyl-CoA. (S)-3-Hydroxyhexadecanoyl-CoA <=> trans-Hexadec-2-enoyl-CoA + H2O (R04738, EC 4.2.1.17). Catalysed by enoyl-CoA hydratase: fadB_3 (GARCT_02729).
Step 3: (S)-3-Hydroxyhexadecanoyl-CoA <=> 3-Oxopalmitoyl-CoA. (S)-3-Hydroxyhexadecanoyl-CoA + NAD+ <=> 3-Oxopalmitoyl-CoA + NADH + H+ (R04737, EC 1.1.1.35). Catalysed by 3-hydroxyacyl-CoA dehydrogenase: fadN (GARCT_03050).
Step 4: 3-Oxopalmitoyl-CoA <=> Tetradecanoyl-CoA + Acetyl-CoA. Tetradecanoyl-CoA + Acetyl-CoA <=> CoA + 3-Oxopalmitoyl-CoA (R03991, EC 2.3.1.16). Catalysed by acetyl-CoA acyltransferase: fadA_1 (GARCT_01327), fadA_2 (GARCT_03049).
Step 5: Tetradecanoyl-CoA <=> trans-Tetradec-2-enoyl-CoA. Tetradecanoyl-CoA + FAD <=> trans-Tetradec-2-enoyl-CoA + FADH2 (R03990, EC 1.3.8.7). Catalysed by acyl-CoA dehydrogenase: bbsG, mmgC_2, mmgC_3.
Step 6: trans-Tetradec-2-enoyl-CoA <=> (S)-3-Hydroxytetradecanoyl-CoA. (S)-3-Hydroxytetradecanoyl-CoA <=> trans-Tetradec-2-enoyl-CoA + H2O (R04740, EC 4.2.1.17). Catalysed by enoyl-CoA hydratase: fadB_3.
Step 7: (S)-3-Hydroxytetradecanoyl-CoA <=> 3-Oxotetradecanoyl-CoA. (S)-3-Hydroxytetradecanoyl-CoA + NAD+ <=> 3-Oxotetradecanoyl-CoA + NADH (R04739, EC 1.1.1.35). Catalysed by 3-hydroxyacyl-CoA dehydrogenase: fadN.
Step 8: 3-Oxotetradecanoyl-CoA <=> Lauroyl-CoA + Acetyl-CoA. Lauroyl-CoA + Acetyl-CoA <=> CoA + 3-Oxotetradecanoyl-CoA (R03858, EC 2.3.1.16). Catalysed by acetyl-CoA acyltransferase: fadA_1, fadA_2.
Step 9: Lauroyl-CoA <=> 2-trans-Dodecenoyl-CoA. Lauroyl-CoA + FAD <=> 2-trans-Dodecenoyl-CoA + FADH2 (R03857, EC 1.3.8.7). Catalysed by acyl-CoA dehydrogenase: bbsG, mmgC_2, mmgC_3.
Step 10: 2-trans-Dodecenoyl-CoA <=> (S)-3-Hydroxydodecanoyl-CoA. (S)-3-Hydroxydodecanoyl-CoA <=> 2-trans-Dodecenoyl-CoA + H2O (R04170, EC 4.2.1.17). Catalysed by enoyl-CoA hydratase: fadB_3.
Step 11: (S)-3-Hydroxydodecanoyl-CoA <=> 3-Oxododecanoyl-CoA. (S)-3-Hydroxydodecanoyl-CoA + NAD+ <=> 3-Oxododecanoyl-CoA + NADH + H+ (R04741, EC 1.1.1.35). Catalysed by 3-hydroxyacyl-CoA dehydrogenase: fadN.
Step 12: 3-Oxododecanoyl-CoA <=> Decanoyl-CoA + Acetyl-CoA. Decanoyl-CoA + Acetyl-CoA <=> CoA + 3-Oxododecanoyl-CoA (R04742, EC 2.3.1.16). Catalysed by acetyl-CoA acyltransferase: fadA_1, fadA_2.
Step 13: Decanoyl-CoA <=> trans-Dec-2-enoyl-CoA. Decanoyl-CoA + FAD <=> trans-Dec-2-enoyl-CoA + FADH2 (R04754, EC 1.3.8.7). Catalysed by acyl-CoA dehydrogenase: bbsG, mmgC_2, mmgC_3.
Step 14: trans-Dec-2-enoyl-CoA <=> (S)-Hydroxydecanoyl-CoA. (S)-Hydroxydecanoyl-CoA <=> trans-Dec-2-enoyl-CoA + H2O (R04744, EC 4.2.1.17). Catalysed by enoyl-CoA hydratase: fadB_3.
Step 15: (S)-Hydroxydecanoyl-CoA <=> 3-Oxodecanoyl-CoA. (S)-Hydroxydecanoyl-CoA + NAD+ <=> 3-Oxodecanoyl-CoA + NADH + H+ (R04743, EC 1.1.1.35). Catalysed by 3-hydroxyacyl-CoA dehydrogenase: fadN.
Step 16: 3-Oxodecanoyl-CoA <=> Octanoyl-CoA + Acetyl-CoA. Octanoyl-CoA + Acetyl-CoA <=> CoA + 3-Oxodecanoyl-CoA (R03778, EC 2.3.1.16). Catalysed by acetyl-CoA acyltransferase: fadA_1, fadA_2.
Step 17: Octanoyl-CoA <=> trans-Oct-2-enoyl-CoA. Octanoyl-CoA + FAD <=> trans-Oct-2-enoyl-CoA + FADH2 (R03777, EC 1.3.8.7). Catalysed by acyl-CoA dehydrogenase: bbsG, mmgC_2, mmgC_3.
Step 18: trans-Oct-2-enoyl-CoA <=> (S)-3-Hydroxyoctanoyl-CoA. (S)-3-Hydroxyoctanoyl-CoA <=> trans-Oct-2-enoyl-CoA + H2O (R04746, EC 4.2.1.17). Catalysed by enoyl-CoA hydratase: fadB_3.
Step 19: (S)-3-Hydroxyoctanoyl-CoA <=> 3-Oxooctanoyl-CoA. (S)-3-Hydroxyoctanoyl-CoA + NAD+ <=> 3-Oxooctanoyl-CoA + NADH + H+ (R04745, EC 1.1.1.35). Catalysed by 3-hydroxyacyl-CoA dehydrogenase: fadN.
Step 20: 3-Oxooctanoyl-CoA <=> Hexanoyl-CoA + Acetyl-CoA. Hexanoyl-CoA + Acetyl-CoA <=> CoA + 3-Oxooctanoyl-CoA (R04747, EC 2.3.1.16). Catalysed by acetyl-CoA acyltransferase: fadA_1, fadA_2.
Step 21: Hexanoyl-CoA <=> trans-Hex-2-enoyl-CoA. Hexanoyl-CoA + FAD <=> trans-Hex-2-enoyl-CoA + FADH2 (R04751, EC 1.3.8.1, 1.3.8.7). Catalysed by butyryl-CoA dehydrogenase: acdA_3 (GARCT_03377); acyl-CoA dehydrogenase: bbsG, mmgC_2, mmgC_3.
Step 22: trans-Hex-2-enoyl-CoA <=> (S)-Hydroxyhexanoyl-CoA. Reaction R04749. No gene is listed for this step.
Step 23: (S)-Hydroxyhexanoyl-CoA <=> 3-Oxohexanoyl-CoA. (S)-Hydroxyhexanoyl-CoA + NAD+ <=> 3-Oxohexanoyl-CoA + NADH + H+ (R04748, EC 1.1.1.35). Catalysed by 3-hydroxyacyl-CoA dehydrogenase: fadN.
Step 24: 3-Oxohexanoyl-CoA <=> Butanoyl-CoA + Acetyl-CoA. Acetyl-CoA + Butanoyl-CoA <=> CoA + 3-Oxohexanoyl-CoA (R01177, EC 2.3.1.16, 2.3.1.9). Catalysed by acetyl-CoA C-acetyltransferase: thlA (GARCT_01662), mmgA (GARCT_03380); acetyl-CoA acyltransferase: fadA_1, fadA_2.
Step 25: Butanoyl-CoA <=> Crotonoyl-CoA. Butanoyl-CoA + FAD <=> FADH2 + Crotonoyl-CoA (R01175, EC 1.3.8.1, 1.3.8.7). Catalysed by butyryl-CoA dehydrogenase: acdA_3; acyl-CoA dehydrogenase: bbsG, mmgC_2, mmgC_3.
Step 26: Crotonoyl-CoA <=> (S)-3-Hydroxybutanoyl-CoA. (S)-3-Hydroxybutanoyl-CoA <=> Crotonoyl-CoA + H2O (R03026, EC 4.2.1.150, 4.2.1.17). Catalysed by short-chain-enoyl-CoA hydratase: paaF (GARCT_01609); enoyl-CoA hydratase: fadB_3.
Step 27: (S)-3-Hydroxybutanoyl-CoA <=> Acetoacetyl-CoA. (S)-3-Hydroxybutanoyl-CoA + NAD+ <=> Acetoacetyl-CoA + NADH + H+ (R01975, EC 1.1.1.35). Catalysed by 3-hydroxyacyl-CoA dehydrogenase: fadN.
Step 28: Acetoacetyl-CoA <=> Acetyl-CoA. 2 Acetyl-CoA <=> CoA + Acetoacetyl-CoA (R00238, EC 2.3.1.16, 2.3.1.9). Catalysed by acetyl-CoA C-acetyltransferase: thlA, mmgA; acetyl-CoA acyltransferase: fadA_1, fadA_2.

Reaction sequence 3
Step 1: Acetyl-CoA + Oxaloacetate <=> Citrate. Citrate + CoA <=> Acetyl-CoA + H2O + Oxaloacetate (R00351, EC 2.3.3.1, 2.3.3.5). Catalysed by citrate synthase: citZ (GARCT_02791).
Step 2: Citrate <=> Isocitrate. Citrate <=> cis-Aconitate + H2O (R01325, EC 4.2.1.3). Catalysed by aconitate hydratase: citB (GARCT_01355). Then: Isocitrate <=> cis-Aconitate + H2O (R01900, EC 4.2.1.3). Catalysed by aconitate hydratase: citB. Alternatively: Citrate <=> Isocitrate (R01324, EC 4.2.1.3). Catalysed by aconitate hydratase: citB.
Step 3: Isocitrate <=> 2-Oxoglutarate. Isocitrate + NADP+ <=> Oxalosuccinate + NADPH + H+ (R01899, EC 1.1.1.42). Catalysed by isocitrate dehydrogenase: icd (GARCT_02790). Then: Oxalosuccinate <=> 2-Oxoglutarate + CO2 (R00268, EC 1.1.1.42). Catalysed by isocitrate dehydrogenase: icd. Alternatively: Isocitrate + NADP+ <=> 2-Oxoglutarate + CO2 + NADPH + H+ (R00267, EC 1.1.1.42). Catalysed by isocitrate dehydrogenase: icd.
Step 4: 2-Oxoglutarate + Enzyme N6-(lipoyl)lysine => [Dihydrolipoyllysine-residue succinyltransferase] S-succinyldihydrolipoyllysine. 2-Oxoglutarate + Thiamin diphosphate <=> 3-Carboxy-1-hydroxypropyl-ThPP + CO2 (R00621, EC 1.2.4.2). Catalysed by 2-oxoglutarate dehydrogenase E1 component: odhA (GARCT_01044). Then: 3-Carboxy-1-hydroxypropyl-ThPP + Enzyme N6-(lipoyl)lysine <=> [Dihydrolipoyllysine-residue succinyltransferase] S-succinyldihydrolipoyllysine + Thiamin diphosphate (R03316, EC 1.2.4.2). Catalysed by 2-oxoglutarate dehydrogenase E1 component: odhA. Alternatively: 2-Oxoglutarate + Enzyme N6-(lipoyl)lysine <=> [Dihydrolipoyllysine-residue succinyltransferase] S-succinyldihydrolipoyllysine + CO2 (R01700, EC 1.2.4.2). Catalysed by 2-oxoglutarate dehydrogenase E1 component: odhA.
Step 5: [Dihydrolipoyllysine-residue succinyltransferase] S-succinyldihydrolipoyllysine => Succinyl-CoA + Enzyme N6-(dihydrolipoyl)lysine. Succinyl-CoA + Enzyme N6-(dihydrolipoyl)lysine <=> CoA + [Dihydrolipoyllysine-residue succinyltransferase] S-succinyldihydrolipoyllysine (R02570, EC 2.3.1.61). Catalysed by 2-oxoglutarate dehydrogenase E2 component (dihydrolipoamide succinyltransferase): odhB (GARCT_01045).
Step 6: Enzyme N6-(dihydrolipoyl)lysine <=> Enzyme N6-(lipoyl)lysine. Enzyme N6-(dihydrolipoyl)lysine + NAD+ <=> Enzyme N6-(lipoyl)lysine + NADH + H+ (R07618, EC 1.8.1.4). Catalysed by dihydrolipoyl dehydrogenase: pdhD (GARCT_01080), lpd (GARCT_02358).
Alternative to steps 4-5: 2-Oxoglutarate <=> Succinyl-CoA. 2 Reduced ferredoxin + Succinyl-CoA + CO2 + 2 H+ <=> 2 Oxidized ferredoxin + 2-Oxoglutarate + CoA (R01197, EC 1.2.7.11, 1.2.7.3). Catalysed by 2-oxoglutarate/2-oxoacid ferredoxin oxidoreductase subunit alpha: korA (GARCT_01309); 2-oxoglutarate/2-oxoacid ferredoxin oxidoreductase subunit beta: korB (GARCT_01310).
Step 7: Succinyl-CoA <=> Succinate. ATP + Succinate + CoA <=> ADP + Orthophosphate + Succinyl-CoA (R00405, EC 6.2.1.5). Catalysed by succinyl-CoA synthetase alpha subunit: sucD (GARCT_01217); succinyl-CoA synthetase beta subunit: sucC (GARCT_01216).
Step 8: Succinate <=> Fumarate. Quinone + Succinate <=> Hydroquinone + Fumarate (R02164, EC 1.3.5.1). Catalysed by succinate dehydrogenase flavoprotein subunit: frdA (GARCT_02714); succinate dehydrogenase iron-sulfur subunit: frdB (GARCT_02713); succinate dehydrogenase cytochrome b subunit: sdhC (GARCT_02715).
Step 9: Fumarate <=> (S)-Malate. (S)-Malate <=> Fumarate + H2O (R01082, EC 4.2.1.2). Catalysed by fumarate hydratase, class I: ttdB (GARCT_00465); fumarate hydratase, class II: fumC (GARCT_00305).
Step 10: (S)-Malate <=> Oxaloacetate. (S)-Malate + NAD+ <=> Oxaloacetate + NADH + H+ (R00342, EC 1.1.1.37). Catalysed by malate dehydrogenase: mdh (GARCT_02789). Alternatively: (S)-Malate + Quinone <=> Oxaloacetate + Hydroquinone (R00361, EC 1.1.5.4). Catalysed by malate dehydrogenase (quinone): mqo1 (GARCT_01400).

Reaction sequence 4 (genes listed for only part of it)
Step 1: GTP <=> Formamidopyrimidine nucleoside triphosphate. GTP + H2O <=> Formamidopyrimidine nucleoside triphosphate (R00428, EC 3.5.4.16). Catalysed by GTP cyclohydrolase IA: folE (GARCT_02191).
Step 2: Formamidopyrimidine nucleoside triphosphate <=> 2,5-Diaminopyrimidine nucleoside triphosphate. Formamidopyrimidine nucleoside triphosphate + H2O <=> 2,5-Diaminopyrimidine nucleoside triphosphate + Formate (R05046, EC 3.5.4.16). Catalysed by GTP cyclohydrolase IA: folE.
Step 3: 2,5-Diaminopyrimidine nucleoside triphosphate <=> 2,5-Diamino-6-(5'-triphosphoryl-3',4'-trihydroxy-2'-oxopentyl)-amino-4-oxopyrimidine (R05048, EC 3.5.4.16). Catalysed by GTP cyclohydrolase IA: folE.
Step 4: 2,5-Diamino-6-(5'-triphosphoryl-3',4'-trihydroxy-2'-oxopentyl)-amino-4-oxopyrimidine <=> 7,8-Dihydroneopterin 3'-triphosphate. 7,8-Dihydroneopterin 3'-triphosphate + H2O <=> 2,5-Diamino-6-(5'-triphosphoryl-3',4'-trihydroxy-2'-oxopentyl)-amino-4-oxopyrimidine (R04639, EC 3.5.4.16). Catalysed by GTP cyclohydrolase IA: folE.
Step 5: 7,8-Dihydroneopterin 3'-triphosphate <=> Dihydroneopterin phosphate. Reaction R04638. No gene is listed for this step.
Step 6: Dihydroneopterin phosphate <=> 7,8-Dihydroneopterin. Reaction R04621. No gene is listed for this step.
Alternative to steps 5-6: 7,8-Dihydroneopterin 3'-triphosphate <=> 7,8-Dihydroneopterin. 7,8-Dihydroneopterin 3'-triphosphate + 3 H2O <=> 7,8-Dihydroneopterin + 3 Orthophosphate (R04620, EC 3.1.3.1). Catalysed by alkaline phosphatase: phoA (GARCT_02756).
Step 7: 7,8-Dihydroneopterin <=> 6-(Hydroxymethyl)-7,8-dihydropterin. 7,8-Dihydroneopterin <=> Glycolaldehyde + 6-(Hydroxymethyl)-7,8-dihydropterin (R03504, EC 4.1.2.25). Catalysed by 7,8-dihydroneopterin aldolase/epimerase/oxygenase: folB (GARCT_00082).
Step 8: 6-(Hydroxymethyl)-7,8-dihydropterin <=> 6-Hydroxymethyl-7,8-dihydropterin diphosphate. ATP + 6-(Hydroxymethyl)-7,8-dihydropterin <=> AMP + 6-Hydroxymethyl-7,8-dihydropterin diphosphate (R03503, EC 2.7.6.3). Catalysed by 2-amino-4-hydroxy-6-hydroxymethyldihydropteridine diphosphokinase: folK (GARCT_00083).
Step 9: From the product of step 7: 6-(Hydroxymethyl)-7,8-dihydropterin <=> Dihydropteroate. 6-(Hydroxymethyl)-7,8-dihydropterin + 4-Aminobenzoate <=> Dihydropteroate + H2O (R03066, EC 2.5.1.15). Catalysed by dihydropteroate synthase: folP (GARCT_00081).
Step 10: From the product of step 8: 6-Hydroxymethyl-7,8-dihydropterin diphosphate <=> Dihydropteroate. 6-Hydroxymethyl-7,8-dihydropterin diphosphate + 4-Aminobenzoate <=> Diphosphate + Dihydropteroate (R03067, EC 2.5.1.15). Catalysed by dihydropteroate synthase: folP.
Step 11: Dihydropteroate <=> Dihydrofolate. ATP + Dihydropteroate + L-Glutamate <=> ADP + Orthophosphate + Dihydrofolate (R02237, EC 6.3.2.12, 6.3.2.17). Catalysed by dihydrofolate synthase / folylpolyglutamate synthase: fgs (GARCT_02680).
Step 12: Dihydrofolate <=> Tetrahydrofolate. Tetrahydrofolate + NAD+ <=> Dihydrofolate + NADH + H+ (R00936, EC 1.5.1.3). Catalysed by dihydrofolate reductase: dfrA (GARCT_01795). Alternatively: Tetrahydrofolate + NADP+ <=> Dihydrofolate + NADPH + H+ (R00939, EC 1.5.1.3). Catalysed by dihydrofolate reductase: dfrA.

Reaction sequence 5
Step 1: Pyruvate <=> (S)-2-Acetolactate. (S)-2-Acetolactate + CO2 <=> 2 Pyruvate (R00226, EC 2.2.1.6). Catalysed by acetolactate synthase I/II/III large subunit: ilvI (GARCT_00421), ilvB (GARCT_02704); acetolactate synthase I/III small subunit: ilvH (GARCT_02703).
Step 2: (S)-2-Acetolactate <=> 3-Hydroxy-3-methyl-2-oxobutanoic acid (R05071, EC 1.1.1.86). Catalysed by ketol-acid reductoisomerase: ilvC (GARCT_02702).
Step 3: 3-Hydroxy-3-methyl-2-oxobutanoic acid => (R)-2,3-Dihydroxy-3-methylbutanoate. (R)-2,3-Dihydroxy-3-methylbutanoate + NADP+ <=> 3-Hydroxy-3-methyl-2-oxobutanoic acid + NADPH + H+ (R04440, EC 1.1.1.86). Catalysed by ketol-acid reductoisomerase: ilvC.
Alternative to steps 2-3: (S)-2-Acetolactate => (R)-2,3-Dihydroxy-3-methylbutanoate. (R)-2,3-Dihydroxy-3-methylbutanoate + NADP+ <=> (S)-2-Acetolactate + NADPH + H+ (R04439, EC 1.1.1.86). Catalysed by ketol-acid reductoisomerase: ilvC.
Step 4: (R)-2,3-Dihydroxy-3-methylbutanoate <=> 3-Methyl-2-oxobutanoic acid. (R)-2,3-Dihydroxy-3-methylbutanoate <=> 3-Methyl-2-oxobutanoic acid + H2O (R04441, EC 4.2.1.9). Catalysed by dihydroxy-acid dehydratase: ilvD (GARCT_01958).
Step 5: 3-Methyl-2-oxobutanoic acid <=> L-Valine. L-Valine + 2-Oxoglutarate <=> 3-Methyl-2-oxobutanoic acid + L-Glutamate (R01214, EC 2.6.1.42). Catalysed by branched-chain amino acid aminotransferase: ilvE_2 (GARCT_02705).
Step 6: New starting compound: 2-Oxobutanoate <=> (S)-2-Aceto-2-hydroxybutanoate. Pyruvate + 2-Oxobutanoate <=> (S)-2-Aceto-2-hydroxybutanoate + CO2 (R08648, EC 2.2.1.6). Catalysed by acetolactate synthase I/II/III large subunit: ilvI, ilvB; acetolactate synthase I/III small subunit: ilvH.
Step 7: (S)-2-Aceto-2-hydroxybutanoate <=> (R)-3-Hydroxy-3-methyl-2-oxopentanoate (R05069, EC 1.1.1.86). Catalysed by ketol-acid reductoisomerase: ilvC.
Step 8: (R)-3-Hydroxy-3-methyl-2-oxopentanoate => (R)-2,3-Dihydroxy-3-methylpentanoate. (R)-2,3-Dihydroxy-3-methylpentanoate + NADP+ <=> (R)-3-Hydroxy-3-methyl-2-oxopentanoate + NADPH + H+ (R05068, EC 1.1.1.86). Catalysed by ketol-acid reductoisomerase: ilvC.
Step 9: (R)-2,3-Dihydroxy-3-methylpentanoate <=> (S)-3-Methyl-2-oxopentanoic acid. (R)-2,3-Dihydroxy-3-methylpentanoate <=> (S)-3-Methyl-2-oxopentanoic acid + H2O (R05070, EC 4.2.1.9). Catalysed by dihydroxy-acid dehydratase: ilvD.
Step 10: (S)-3-Methyl-2-oxopentanoic acid <=> L-Isoleucine. L-Isoleucine + 2-Oxoglutarate <=> (S)-3-Methyl-2-oxopentanoic acid + L-Glutamate (R02199, EC 2.6.1.42). Catalysed by branched-chain amino acid aminotransferase: ilvE_2.

Reaction sequence 6
Step 1: 5-Phospho-alpha-D-ribose 1-diphosphate + L-Glutamine <=> 5-Phosphoribosylamine. 5-Phosphoribosylamine + Diphosphate + L-Glutamate <=> L-Glutamine + 5-Phospho-alpha-D-ribose 1-diphosphate + H2O (R01072, EC 2.4.2.14). Catalysed by amidophosphoribosyltransferase: purF (GARCT_00324).
Step 2: 5-Phosphoribosylamine <=> 5'-Phosphoribosylglycinamide. ATP + 5-Phosphoribosylamine + Glycine <=> ADP + Orthophosphate + 5'-Phosphoribosylglycinamide (R04144, EC 6.3.4.13). Catalysed by phosphoribosylamine---glycine ligase: purD (GARCT_00328).
Step 3: 5'-Phosphoribosylglycinamide <=> 5'-Phosphoribosyl-N-formylglycinamide. 10-Formyltetrahydrofolate + 5'-Phosphoribosylglycinamide <=> Tetrahydrofolate + 5'-Phosphoribosyl-N-formylglycinamide (R04325, EC 2.1.2.2). Catalysed by phosphoribosylglycinamide formyltransferase 1: purN (GARCT_00326).
Step 4: 5'-Phosphoribosyl-N-formylglycinamide <=> 2-(Formamido)-N1-(5'-phosphoribosyl)acetamidine. ATP + 5'-Phosphoribosyl-N-formylglycinamide + L-Glutamine + H2O <=> ADP + Orthophosphate + 2-(Formamido)-N1-(5'-phosphoribosyl)acetamidine + L-Glutamate (R04463, EC 6.3.5.3). Catalysed by phosphoribosylformylglycinamidine synthase subunit PurS: GARCT_00321; phosphoribosylformylglycinamidine synthase subunit PurQ / glutaminase: purQ (GARCT_00322); phosphoribosylformylglycinamidine synthase subunit PurL: purL (GARCT_00323).
Step 5: 2-(Formamido)-N1-(5'-phosphoribosyl)acetamidine <=> Aminoimidazole ribotide. ATP + 2-(Formamido)-N1-(5'-phosphoribosyl)acetamidine <=> ADP + Orthophosphate + Aminoimidazole ribotide (R04208, EC 6.3.3.1). Catalysed by phosphoribosylformylglycinamidine cyclo-ligase: purM (GARCT_00325).
Step 6: Aminoimidazole ribotide <=> 5-Carboxyamino-1-(5-phospho-D-ribosyl)imidazole. ATP + Aminoimidazole ribotide + HCO3- <=> ADP + Orthophosphate + 5-Carboxyamino-1-(5-phospho-D-ribosyl)imidazole (R07404, EC 6.3.4.18). Catalysed by 5-(carboxyamino)imidazole ribonucleotide synthase: purK (GARCT_00318).
Step 7: 5-Carboxyamino-1-(5-phospho-D-ribosyl)imidazole <=> 1-(5-Phospho-D-ribosyl)-5-amino-4-imidazolecarboxylate (R07405, EC 5.4.99.18). Catalysed by 5-(carboxyamino)imidazole ribonucleotide mutase: purE (GARCT_00317).
Step 8: 1-(5-Phospho-D-ribosyl)-5-amino-4-imidazolecarboxylate <=> 1-(5'-Phosphoribosyl)-5-amino-4-(N-succinocarboxamide)-imidazole. ATP + 1-(5-Phospho-D-ribosyl)-5-amino-4-imidazolecarboxylate + L-Aspartate <=> ADP + Orthophosphate + 1-(5'-Phosphoribosyl)-5-amino-4-(N-succinocarboxamide)-imidazole (R04591, EC 6.3.2.6). Catalysed by phosphoribosylaminoimidazole-succinocarboxamide synthase: purC (GARCT_00320).
Step 9: 1-(5'-Phosphoribosyl)-5-amino-4-(N-succinocarboxamide)-imidazole <=> 1-(5'-Phosphoribosyl)-5-amino-4-imidazolecarboxamide. 1-(5'-Phosphoribosyl)-5-amino-4-(N-succinocarboxamide)-imidazole <=> Fumarate + 1-(5'-Phosphoribosyl)-5-amino-4-imidazolecarboxamide (R04559, EC 4.3.2.2). Catalysed by adenylosuccinate lyase: purB (GARCT_00319).
Step 10: 1-(5'-Phosphoribosyl)-5-amino-4-imidazolecarboxamide <=> 1-(5'-Phosphoribosyl)-5-formamido-4-imidazolecarboxamide. 10-Formyltetrahydrofolate + 1-(5'-Phosphoribosyl)-5-amino-4-imidazolecarboxamide <=> Tetrahydrofolate + 1-(5'-Phosphoribosyl)-5-formamido-4-imidazolecarboxamide (R04560, EC 2.1.2.3). Catalysed by phosphoribosylaminoimidazolecarboxamide formyltransferase / IMP cyclohydrolase: purH (GARCT_00327).
Step 11: 1-(5'-Phosphoribosyl)-5-formamido-4-imidazolecarboxamide <=> IMP. IMP + H2O <=> 1-(5'-Phosphoribosyl)-5-formamido-4-imidazolecarboxamide (R01127, EC 3.5.4.10). Catalysed by phosphoribosylaminoimidazolecarboxamide formyltransferase / IMP cyclohydrolase: purH.

Reaction sequence 7
Step 1: L-Methionine <=> S-Adenosyl-L-methionine. Orthophosphate + Diphosphate + S-Adenosyl-L-methionine <=> ATP + L-Methionine + H2O (R00177, EC 2.5.1.6). Catalysed by S-adenosylmethionine synthetase: metK (GARCT_02877).
Step 2: S-Adenosyl-L-methionine <=> S-Adenosylmethioninamine. S-Adenosyl-L-methionine + H+ <=> S-Adenosylmethioninamine + CO2 (R00178, EC 4.1.1.50). Catalysed by S-adenosylmethionine decarboxylase: speD (GARCT_01403), speH (GARCT_02781).
Step 3: S-Adenosylmethioninamine <=> 5'-Methylthioadenosine. S-Adenosylmethioninamine + Putrescine <=> 5'-Methylthioadenosine + Spermidine (R01920, EC 2.5.1.16). Catalysed by spermidine synthase: speE_1 (GARCT_00700), speE_2 (GARCT_01752), speE_3 (GARCT_03388).
Step 4: 5'-Methylthioadenosine <=> 5-Methylthio-D-ribose. 5'-Methylthioadenosine + H2O <=> Adenine + 5-Methylthio-D-ribose (R01401, EC 3.2.2.9). Catalysed by adenosylhomocysteine nucleosidase: mtnN (GARCT_02596).
Step 5: 5-Methylthio-D-ribose <=> S-Methyl-5-thio-D-ribose 1-phosphate. ATP + 5-Methylthio-D-ribose <=> ADP + S-Methyl-5-thio-D-ribose 1-phosphate (R04143, EC 2.7.1.100). Catalysed by 5-methylthioribose kinase: mtnK (GARCT_00962).
Alternative to steps 4-5: 5'-Methylthioadenosine <=> S-Methyl-5-thio-D-ribose 1-phosphate. 5'-Methylthioadenosine + Orthophosphate <=> Adenine + S-Methyl-5-thio-D-ribose 1-phosphate (R01402, EC 2.4.2.28). Catalysed by purine-nucleoside/S-methyl-5'-thioadenosine phosphorylase / adenosine deaminase: GARCT_01150.
Step 6: S-Methyl-5-thio-D-ribose 1-phosphate <=> S-Methyl-5-thio-D-ribulose 1-phosphate (R04420, EC 5.3.1.23). Catalysed by methylthioribose-1-phosphate isomerase: mtnA (GARCT_00961).

This pathway is Metabolic pathways - Geobacillus sp. 12AMOR1.
KEGG pathway gea01100
Class: Pathway map
